Reactions with no subsystem in Bifidobacterium dentium JCM 1195 DSM 20436
Subsystem of AGORA2 Bifidobacterium dentium JCM 1195 DSM 20436, a genome-scale metabolic model of Bifidobacterium dentium JCM 1195 DSM 20436, version 2.01. It holds 4 reactions and 7 genes.

1. ATP synthase (four protons for one ATP) (ATPS4), EC 3.6.3.14
   ADP [cytosol] + 4 H+ [extracellular space] + phosphate [cytosol] -> ATP [cytosol] + H2O [cytosol] + 3 H+ [cytosol]
   Genes: unknown gene and atpA and unknown gene and BBDE_RS09350 and BBDE_RS09360 and atpD and BBDE_RS09340 and unknown genes

2. cytochrome oxidase bd (ubiquinol-8: 2 protons) (CYTBD), EC 1.10.3.14
   2 H+ [cytosol] + 0.5 O2 [cytosol] + Ubiquinol-8 [cytosol] -> H2O [cytosol] + 2 H+ [extracellular space] + Ubiquinone-8 [cytosol]
   Genes: unknown gene and BBDE_RS02460 and unknown genes

3. ferredoxin oxidoreductase (FRDOr), EC 1.18.1.2
   Reduced ferredoxin + NADP+ <-> Oxidized ferredoxin + H+ + NADPH  (cytosol)
   Genes: BBDE_RS00300

4. bio1
   0.0079397 10-Formyltetrahydrofolate + 0.0079397 2-Demethylmenaquinone 8 + 0.0079397 5-Methyltetrahydrofolate + 0.0079397 acyl carrier protein + 0.0018061 Peptidoglycan polymer (n subunits) + 0.0079397 Adenosylcobalamin + 0.0018061 Anteisoheptadecanoyllipoteichoic acid (n=24), linked, unsubstituted + 0.0018061 Anteisoheptadecanoyllipoteichoic acid (n=24), linked, N-acetyl-D-glucosamine + 0.0018061 Anteisoheptadecanoyllipoteichoic acid (n=24), linked, D-alanine substituted + 0.0018061 Anteisoheptadecanoyllipoteichoic acid (n=24), linked, glucose substituted + 0.26756 L-alanine + 0.0079397 S-Adenosyl-L-methionine + 0.1934 L-arginine + 0.14833 L-asparagine + 0.14833 L-aspartate + 41.2914 ATP + 0.0079397 calcium(2+) + 0.0079397 Chloride + 0.0085871 cardiolipin (tetraoctadecanoyl, n-C18:0) + 0.0085871 cardiolipin (14-methyl-hexadecanoyl, anteiso-C17) + 0.0085871 cardiolipin (15-methyl-hexadecanoyl, iso-C17) + 0.0079397 CoA + 0.0079397 Co2+ + 0.026124 CTP + 0.0079397 Cu2+ + 0.056954 L-cysteine + 0.011151 dATP + 0.01572 dCTP + 0.01572 dGTP + DNA replication + 0.011151 dTTP + 0.0079397 FAD + 0.0079397 Fe2+ + 0.0079397 Fe3+ + 0.261 L-glutamine + 0.261 L-glutamate + 0.40933 Glycine + 0.0018061 glycerol teichoic acid (n=45), linked, unsubstituted + 0.0018061 glycerol teichoic acid (n=45), linked, D-ala substituted + 0.0018061 glycerol teichoic acid (n=45), linked, glucose substituted + 0.0079397 Reduced glutathione + 0.042403 GTP + 41.257 H+ + 0.081948 L-histidine + 0.0018061 Isoheptadecanoyllipoteichoic acid (n=24), linked, unsubstituted + 0.0018061 Isoheptadecanoyllipoteichoic acid (n=24), linked, N-acetyl-D-glucosamine + 0.0018061 Isoheptadecanoyllipoteichoic acid (n=24), linked, D-alanine substituted + 0.0018061 Isoheptadecanoyllipoteichoic acid (n=24), linked, glucose substituted + 0.27043 L-isoleucine + 0.0079397 potassium + 0.34746 L-leucine + 0.3237 L-lysine + 0.1135 L-methionine + 0.0079397 magnesium + 0.0079397 Mn2+ + 0.0079397 Menaquinone 8 + 0.0079397 NAD+ + 0.0079397 NADP+ + 0.0085871 phosphatidylethanolamine (dioctadecanoyl, n-C18:0) + 0.0085871 Phosphatidylethanolamine (14-methyl-hexadecanoyl, anteiso-C17) + 0.0085871 Phosphatidylethanolamine (15-methyl-hexadecanoyl, iso-C17) + 0.0085871 Phosphatidylglycerol (dioctadecanoyl, n-C18:0) + 0.0085871 Phosphatidylglycerol (14-methyl-hexadecanoyl, anteiso-C17) + 0.0085871 Phosphatidylglycerol (15-methyl-hexadecanoyl, iso-C17) + 0.17619 L-phenylalanine + 0.0079397 Protoheme + 0.16103 L-proline + Protein biosynthesis + 0.0079397 Putrescine + 0.0079397 Pyridoxal 5-phosphate + 0.0079397 Ubiquinone-8 + 0.0079397 Riboflavin + RNA transcription + 0.21675 L-serine + 0.0079397 Siroheme + 0.0079397 sulfate + 0.0079397 Spermidine + 0.0018061 Stearoyllipoteichoic acid (n=24), linked, unsubstituted + 0.0018061 Stearoyllipoteichoic acid (n=24), linked, N-acetyl-D-glucosamine + 0.0018061 Stearoyllipoteichoic acid (n=24), linked, D-alanine substituted + 0.0018061 Stearoyllipoteichoic acid (n=24), linked, glucose substituted + 0.0018061 minor teichoic acid (acetylgalactosamine glucose phosphate, n=30) + 0.001806 teichuronic acid (GlcA + GalNac, 45 repeating unit) + 0.0079397 5,6,7,8-Tetrahydrofolate + 0.0079397 Thiamine diphosphate + 0.18684 L-threonine + 0.054496 L-tryptophan + 0.11104 L-tyrosine + 0.0018061 Undecaprenyl diphosphate + 0.001806 UDP-D-glucuronate + 0.028225 UTP + 0.30772 L-valine + 0.0079397 Zinc -> 0.0072242 Peptidoglycan polymer (n-1 subunits) + 41.257 ADP + 0.0079397 apoprotein + Produced biomass + 0.0079397 Cobinamide + 0.0079397 5,6-Dimethylbenzimidazole + 45.354 H2O + 41.2491 phosphate + 0.18489 Diphosphate  (cytosol)